Reactions with no subsystem in Saccharolobus solfataricus (part 3 of 3)
Subsystem of Unnamed model - D-glucose (YanfeiZhang1208/Gear-shifting), a genome-scale metabolic model of Saccharolobus solfataricus. It holds 844 reactions.

535. cof_biotin_2.6.1.62_DAPASYN-RXN
   S-adenosyl-L-methionine + 8-amino-7-oxononanoate <-> 7,8-diaminopelargonate + S-adenosyl-4-methylthio-2-oxobutanoate  (cytosol)

536. cof_archaeosine_4.3.99.3_RXN0-6575
   2 H+ + 6-carboxy-5,6,7,8-tetrahydropterin + S-adenosyl-L-methionine -> ammonia + 5'-deoxyadenosine + 7-carboxy-7-deazaguanine + L-methionine  (cytosol)

537. cof_archaeosine_6.3.4.20_RXN-12093
   ammonia + ATP + 7-carboxy-7-deazaguanine -> preQ0 + ADP + phosphate + H2O  (cytosol)

538. cof_archaeosine_2.4.2.48_RXN-12144
   preQ0 + |Guanine15-in-tRNA-with-GUN-anticodon| -> guanine + |tRNA-PreQ0|  (cytosol)

539. nuc_purin_salvage_3.5.4.3_GUANINE-DEAMINASE-RXN
   guanine + H2O -> ammonia + xanthine  (cytosol)

540. cof_archaeosine_2.6.1.97_RXN-12145
   L-glutamine + H2O + |tRNA-PreQ0| -> L-glutamate + |tRNA-archaeosine|  (cytosol)

541. polyamines_4.1.1.50_SAMDECARB-RXN
   H+ + S-adenosyl-L-methionine -> CO2 + S-adenosyl-L-methioninamine  (cytosol)

542. polyamines_2.5.1.23_SYM-NORSPERMIDINE-SYNTHASE-RXN
   propane-1,3-diamine + S-adenosyl-L-methioninamine <-> norspermidine + S-methyl-5'-thioadenosine + H+  (cytosol)

543. polyamines_2.5.1.126_RXN-15698
   norspermidine + S-adenosyl-L-methioninamine <-> norspermine + H+ + S-methyl-5'-thioadenosine  (cytosol)

544. other_homoserine-lactone_2.5.1.4_ADENOSYLMETHIONINE-CYCLOTRANSFERASE-RXN
   S-adenosyl-L-methionine <-> S-methyl-5'-thioadenosine + L-homoserine_lactone  (cytosol)

545. other_adenosylcobalamin-biosynthesis-II-(late-cobalt-incorporation)_2.1.1.132_2.1.1.132-RXN
   precorrin-6B + 2 S-adenosyl-L-methionine -> 2 S-adenosyl-L-homocysteine + CO2 + precorrin-8x  (cytosol)

546. other_no-pathway_2.5.1.46_RXN-13414
   spermidine + NAD+ <-> dehydrospermidine + NADH + H+  (cytosol)

547. carb_degra-arg_ureacyc_3.5.3.6_ARGININE-DEIMINASE-RXN
   L-arginine + H2O -> ammonia + L-citrulline  (cytosol)

548. aa_arg_ureacyc_2.1.3.3_ORNCARBAMTRANSFER-RXN
   carbamoyl-phosphate + L-ornithine <-> L-citrulline + phosphate  (cytosol)

549. aa_arg_ureacyc_6.3.4.5_ARGSUCCINSYN-RXN
   ATP + L-aspartate + L-citrulline -> AMP + L-arginino-succinate + diphosphate  (cytosol)

550. tRNA_6.1.1.19_ARGININE--TRNA-LIGASE-RXN
   L-arginine + ATP + H+ + |ARG-tRNAs| -> AMP + diphosphate + |Charged-ARG-tRNAs|  (cytosol)

551. carb_degra-beta-alanine_2.6.1.19_RXN-2901
   2-oxoglutarate + beta-alanine -> L-glutamate + malonate_semialdehyde  (cytosol)

552. carb_carbon-fixation_1.1.1.298_RXN-8974
   malonate_semialdehyde + NADPH + H+ -> 3-hydroxypropionate + NADP+  (cytosol)

553. carb_degra-gln_1.4.1.13_GLUTAMATESYN-RXN
   2-oxoglutarate + L-glutamine + NADPH + H+ -> 2 L-glutamate + NADP+  (cytosol)

554. carb_degra-glu_1.1.1.95_BS187992
   2-oxoglutarate + NADH + H+ <-> 2-hydroxyglutarate + NAD+  (cytosol)

555. aa_his_3.1.3.15_HISTIDPHOS-RXN
   L-histidinol-phosphate + H2O -> histidinol + phosphate  (cytosol)

556. aa_his_1.1.1.23_BS371011
   histidinol + NAD+ -> histidinal + NADH + H+  (cytosol)

557. aa_his_1.1.1.23_BS187855
   H2O + histidinal + NAD+ -> H+ + L-histidine + NADH  (cytosol)

558. tRNA_6.1.1.21_HISTIDINE--TRNA-LIGASE-RXN
   ATP + L-histidine + H+ + |HIS-tRNAs| -> AMP + diphosphate + |Charged-HIS-tRNAs|  (cytosol)

559. carb_anap_1.1.1.40_4.1.1.3_OXALODECARB-RXN
   oxaloacetate -> CO2 + pyruvate  (cytosol)

560. aa_lys_3.5.1.47_N-ACETYLDIAMINOPIMELATE-DEACETYLASE-RXN
   N-acetyl-L,L-2,6-diaminopimelate + H2O -> L,L-diaminopimelate + acetate  (cytosol)

561. aa_lys_5.1.1.7_DIAMINOPIMEPIM-RXN
   L,L-diaminopimelate <-> meso-diaminopimelate  (cytosol)

562. aa_lys_4.1.1.20_DIAMINOPIMDECARB-RXN
   meso-diaminopimelate -> CO2 + L-lysine  (cytosol)

563. tRNA_6.1.1.6_LYSINE--TRNA-LIGASE-RXN
   ATP + L-lysine + H+ + |LYS-tRNAs| -> AMP + diphosphate + |Charged-LYS-tRNAs|  (cytosol)

564. tRNA_6.1.1.20_PHENYLALANINE--TRNA-LIGASE-RXN
   ATP + L-phenylalanine + H+ + |PHE-tRNAs| -> AMP + diphosphate + |Charged-PHE-tRNAs|  (cytosol)

565. tRNA_6.1.1.16_CYSTEINE--TRNA-LIGASE-RXN
   ATP + L-cysteine + H+ + |CYS-tRNAs| -> AMP + diphosphate + |Charged-CYS-tRNAs|  (cytosol)

566. nuc_pyrim_de-novo_2.1.3.2_ASPCARBTRANS-RXN
   carbamoyl-phosphate + L-aspartate <-> N-carbamoyl-L-aspartate + phosphate  (cytosol)

567. nuc_pyrim_de-novo_3.5.2.3_DIHYDROOROT-RXN
   (S)-dihydroorotate + H2O <-> N-carbamoyl-L-aspartate  (cytosol)

568. other_no-pathway_3.6.1.7_BS93363
   carbamoyl-phosphate + H2O -> carbamate + phosphate  (cytosol)

569. spontaneous_4.2.1.104_RXN0-5222
   carbamate -> ammonia + CO2  (cytosol)

570. tRNA_aa_asn_6.3.5.6_6.3.5.6-RXN
   ATP + L-glutamine + H2O + |L-aspartyl-tRNAAsn| -> ADP + L-glutamate + phosphate + 2 H+ + |Charged-ASN-tRNAs|  (cytosol)

571. aa_asn_3.1.1.29_RXN-12460
   H2O + |Charged-ASN-tRNAs| -> L-asparagine + 2 H+ + |ASN-tRNAs|  (cytosol)

572. carb_degra-asn_3.5.1.1_ASPARAGHYD-RXN
   L-asparagine + H2O -> ammonia + L-aspartate  (cytosol)

573. aa_hser_hcys_thr_met_2.7.2.4_ASPARTATEKIN-RXN
   ATP + L-aspartate -> ADP + L-aspartyl-4-phosphate  (cytosol)

574. tRNA_aa_asn_6.1.1.-_6.1.1.23_RXN490-3616
   ATP + L-aspartate + |ASN-tRNAs| -> AMP + diphosphate + |L-aspartyl-tRNAAsn|  (cytosol)

575. cof_nad_1.4.3.16_L-ASPARTATE-OXID-RXN
   L-aspartate + oxygen -> hydrogen_peroxide + alpha-iminosuccinate  (cytosol)

576. carb_degra-asn_1.4.3.16_BS258998
   L-aspartate + H2O + oxygen -> oxaloacetate + ammonia + hydrogen_peroxide  (cytosol)

577. tRNA_6.1.1.12_ASPARTATE--TRNA-LIGASE-RXN
   ATP + L-aspartate + H+ + |ASP-tRNAs| -> AMP + diphosphate + |Charged-ASP-tRNAs|  (cytosol)

578. tRNA_6.1.1.18_GLUTAMINE--TRNA-LIGASE-RXN
   ATP + L-glutamine + H+ + |GLN-tRNAs| -> AMP + diphosphate + |Charged-GLN-tRNAs|  (cytosol)

579. aa_phe_5.4.99.5_CHORISMATEMUT-RXN
   chorismate <-> prephenate  (cytosol)

580. aa_phe_4.2.1.51_PREPHENATEDEHYDRAT-RXN
   prephenate -> CO2 + keto-phenylpyruvate + H2O  (cytosol)

581. aa_tyr_1.3.1.12_PREPHENATEDEHYDROG-RXN
   NAD+ + prephenate -> H+ + CO2 + NADH + 4-hydroxyphenylpyruvate  (cytosol)

582. carb_degra-shikimate_4.2.1.-_4.2.1.118_DHSHIKIMATE-DEHYDRO-RXN
   3-dehydroshikimate -> protocatechuate + H2O  (cytosol)

583. carb_cac_1.1.1.40_RXN-10813_NAD
   (S)-malate + NAD+ -> oxaloacetate + H+ + NADH  (cytosol)

584. carb_cac_1.1.1.40_RXN-10813_NADP
   (S)-malate + NADP+ -> oxaloacetate + H+ + NADPH  (cytosol)

585. carb_cac_1.1.1.42_ISOCITDEH-RXN
   NADP+ + D-threo-isocitrate -> H+ + 2-oxoglutarate + CO2 + NADPH  (cytosol)

586. other_no-pathway_4.1.3.6_CITLY-RXN
   citrate -> acetate + oxaloacetate  (cytosol)

587. carb_enter_glucneo_2.7.2.3_PHOSGLYPHOS-RXN
   ATP + 3-phospho-D-glycerate <-> ADP + 1,3-bisphospho-D-glycerate  (cytosol)

588. carb_glucneo_1.2.1.13_GAPDHSYNEC-RXN_NAD
   1,3-bisphospho-D-glycerate + H+ + NADH -> D-glyceraldehyde-3-phosphate + phosphate + NAD+  (cytosol)

589. carb_glucneo_1.2.1.13_GAPDHSYNEC-RXN_NADP
   1,3-bisphospho-D-glycerate + H+ + NADPH -> D-glyceraldehyde-3-phosphate + phosphate + NADP+  (cytosol)

590. other_no-pathway_3.6.1.7_BS165362
   1,3-bisphospho-D-glycerate + H2O -> 3-phospho-D-glycerate + phosphate  (cytosol)

591. carb_glucneo_3.1.3.11_F16BDEPHOS-RXN
   fructose-1,6-bisphosphate + H2O -> D-fructose-6-phosphate + phosphate  (cytosol)

592. nuc_purin_salvage_3.2.2.8_R01677
   guanosine + H2O -> guanine + beta-D-ribopyranose  (cytosol)

593. test_L-fuc02_4.2.1.28_PROPANEDIOL-DEHYDRATASE-RXN
   L-1,2-propanediol <-> H2O + propanal  (cytosol) Closed in the default model.

594. carb_degra-propanol_1.1.1.1_RXN-13198
   n-propanol + NAD+ <-> propanal + NADH + H+  (cytosol)

595. carb_degra-propanol_1.2.1.3_BS189122
   propanal + NAD+ + H2O <-> propionate + NADH + H+  (cytosol)

596. carb_entner_1.1.1.359_D-fucose-nad
   D-fucose + NAD+ -> H+ + D-fucono-1,5-lactone + NADH  (cytosol)

597. oxp_3.6.3.14_ATP-synthase
   ADP + phosphate + 4 H+ -> ATP + H2O + 4 H+  (cytosol)

598. carb_gdp-mannose_5.4.2.8_PHOSMANMUT-RXN
   alpha-D-mannose_1-phosphate <-> D-mannose_6-phosphate  (cytosol)

599. carb_gdp-mannose_2.7.7.13_2.7.7.13-RXN
   GTP + alpha-D-mannose_1-phosphate <-> GDP-alpha-D-mannose + diphosphate  (cytosol)

600. other_no-pathway_2.4.1.83_2.4.1.83-RXN
   dolichyl_phosphate + GDP-alpha-D-mannose <-> GDP + dolichyl_beta-D-mannosyl_phosphate  (cytosol)

601. carb_carbon-fixation_4.2.1.55_3-HYDROXBUTYRYL-COA-DEHYDRATASE-RXN
   (R)-3-hydroxybutanoyl-CoA -> crotonyl-CoA + H2O  (cytosol)

602. aa_arg_orn_3.5.1.16_ACETYLORNDEACET-RXN
   N-acetyl-L-ornithine + H2O -> acetate + L-ornithine  (cytosol)

603. carb_degra-orn_4.3.1.12_ORNITHINE-CYCLODEAMINASE-RXN
   L-ornithine -> ammonium + L-proline  (cytosol)

604. tRNA_6.1.1.15_PROLINE--TRNA-LIGASE-RXN
   ATP + L-proline + H+ + |PRO-tRNAs| -> AMP + diphosphate + |Charged-PRO-tRNAs|  (cytosol)

605. aa_ile_4.2.1.9_DIHYDROXYMETVALDEHYDRAT-RXN
   2,3-dihydroxy-3-methylvalerate -> (S)-3-methyl-2-oxopentanoate + H2O  (cytosol)

606. aa_val_leu_4.2.1.9_DIHYDROXYISOVALDEHYDRAT-RXN
   (R)-2,3-dihydroxy-3-methylbutanoate -> 2-oxoisovalerate + H2O  (cytosol)

607. aa_leu_4.2.1.33_BR413
   (2R,3S)-3-isopropylmalate <-> 2-isopropylmaleate + H2O  (cytosol)

608. aa_leu_1.1.1.85_RXN-13158
   (2R,3S)-3-isopropylmalate + NAD+ -> H+ + 4-methyl-2-oxopentanoate + CO2 + NADH  (cytosol)

609. aa_ser_gly_cys_sec_trp_3.1.3.3_RXN0-5114
   3-phospho-L-serine + H2O -> phosphate + L-serine  (cytosol)

610. tRNA_6.1.1.11_SERINE--TRNA-LIGASE-RXN
   ATP + H+ + L-serine + |SER-tRNAs| -> AMP + diphosphate + |Charged-SER-tRNAs|  (cytosol)

611. cof_biotin_2.8.1.6_BS360047
   dethiobiotin + sulfur <-> 2 H+ + biotin  (cytosol)

612. carb_carbon-fixation_6.3.4.15_BIOTINLIG-RXN
   |BCCP-monomers| + biotin + ATP -> AMP + |BCCP-biotin-monomers| + diphosphate  (cytosol)

613. spontaneous_biotin-carboxyl-carrier-protein-assembly_RXN-7101
   2 |BCCP-biotin-monomers| -> |BCCP-dimers|  (cytosol)

614. cof_biotin_6.3.4.15_BS398826
   biotin + ATP -> bio-5'-AMP + diphosphate  (cytosol)

615. cof_flavin_3.5.4.29_RXN-10055
   GTP + 3 H2O -> 2-amino-5-formylamino-6-(5-phospho-D-ribosylamino)pyrimidin-4(3H)-one + 2 phosphate  (cytosol)

616. cof_flavin_3.5.1.102_RXN-10056
   2-amino-5-formylamino-6-(5-phospho-D-ribosylamino)pyrimidin-4(3H)-one + H2O -> 2,5-diamino-6-(5-phospho-D-ribosylamino)pyrimidin-4(3H)-one + formate  (cytosol)

617. cof_flavin_1.1.1.302_RXN-10057
   H+ + 2,5-diamino-6-(5-phospho-D-ribosylamino)pyrimidin-4(3H)-one + NADH -> 2,5-diamino-6-(5-phospho-D-ribitylamino)pyrimidin-4(3H)-one + NAD+  (cytosol)

618. cof_flavin_3.5.4.26_RIBOFLAVINSYNDEAM-RXN
   2,5-diamino-6-(5-phospho-D-ribosylamino)pyrimidin-4(3H)-one + H2O -> ammonia + 5-amino-6-(5-phospho-D-ribosylamino)uracil  (cytosol)

619. cof_flavin_1.1.1.193_RIBOFLAVINSYNREDUC-RXN
   5-amino-6-(5-phospho-D-ribosylamino)uracil + NADPH + H+ -> 5-amino-6-(5-phospho-D-ribitylamino)uracil + NADP+  (cytosol)

620. cof_flavin_3.1.3.-_riboflavinphosphatase
   5-amino-6-(5-phospho-D-ribitylamino)uracil + H2O -> 5-amino-6-(D-ribitylamino)uracil + phosphate  (cytosol)

621. cof_tetrapyrrole_5.4.3.8_GSAAMINOTRANS-RXN
   glutamate-1-semialdehyde <-> 5-amino-levulinate  (cytosol)

622. cof_tetrapyrrole_4.2.1.24_PORPHOBILSYNTH-RXN
   2 5-amino-levulinate <-> porphobilinogen + 2 H2O  (cytosol)

623. cof_tetrapyrrole_2.5.1.61_OHMETHYLBILANESYN-RXN
   4 porphobilinogen + H2O <-> 4 ammonia + hydroxymethylbilane  (cytosol)

624. cof_tetrapyrrole_4.2.1.75_UROGENIIISYN-RXN
   hydroxymethylbilane <-> uroporphyrinogen-III + H2O  (cytosol)

625. cof_nad_2.7.1.23_NAD-KIN-RXN
   ATP + NAD+ -> ADP + NADP+  (cytosol)

626. cof_nad_3.1.4.1_BS73730
   NADP+ + H2O -> NAD+ + phosphate  (cytosol)

627. cof_nad_salvage_3.2.2.5_NADNUCLEOSID-RXN
   NAD+ + H2O -> ADP-ribose + nicotinamide + H+  (cytosol)

628. cof_nad_salvage_3.6.1.13_RXN0-1441
   ADP-ribose + H2O -> AMP + D-ribose-5-phosphate  (cytosol)

629. other_multiple-pathways_3.5.1.4_NICOTINAMID-RXN
   nicotinamide + H2O -> ammonia + nicotinate  (cytosol)

630. cof_nad_salvage_3.6.1.22_BS141282
   NADP+ + H2O -> H+ + adenosine_3',5'-bisphosphate + nicotinamide_mononucleotide  (cytosol)

631. cof_nad_salvage_2.7.7.1_2.7.7.1-RXN
   ATP + H+ + nicotinamide_mononucleotide -> diphosphate + NAD+  (cytosol)

632. cof_nad_salvage_3.6.1.22_NADPYROPHOSPHAT-RXN
   H2O + NAD+ -> H+ + nicotinamide_mononucleotide + AMP  (cytosol)

633. cof_tetrahydrosulfopterin_archaeosine_3.5.4.16_GTP-CYCLOHYDRO-I-RXN
   GTP + H2O -> 7,8-dihydroneopterin_triphosphate + formate  (cytosol)

634. cof_archaeosine_4.1.2.50_RXN0-5507
   7,8-dihydroneopterin_triphosphate + H2O -> acetaldehyde + 6-carboxy-5,6,7,8-tetrahydropterin + PPPi  (cytosol)

635. cof_tetrahydrosulfopterin_3.6.1.-_H2NEOPTERINP3PYROPHOSPHOHYDRO-RXN
   7,8-dihydroneopterin_triphosphate + H2O -> 7,8-dihydroneopterin_3'-phosphate + diphosphate  (cytosol)

636. cof_tetrahydrosulfopterin_3.6.1.-_DIHYDRONEOPTERIN-MONO-P-DEPHOS-RXN
   7,8-dihydroneopterin_3'-phosphate + H2O -> 7,8-dihydro-D-neopterin + phosphate  (cytosol)

637. cof_tetrahydrosulfopterin_neopterin
   7,8-dihydro-D-neopterin <-> neopterin  (cytosol)

638. cof_tetrahydrosulfopterin_sulfopterin
   neopterin <-> sulfopterin  (cytosol)

639. sulf_2.7.7.4_SULFATE-ADENYLYLTRANS-RXN
   ATP + sulfate <-> adenosine_5'-phosphosulfate + diphosphate  (cytosol)

640. sulf_1.8.1.2_SULFITE-REDUCT-RXN
   hydrogen_sulfide + 3 NADP+ + 3 H2O <-> 3 H+ + 3 NADPH + sulfite  (cytosol)

641. spontaneous_RXN-8315
   sulfite <-> bisulfite  (cytosol)

642. nuc_pyrim_de-novo_1.3.98.1_BS258661
   (S)-dihydroorotate + oxygen -> orotate + hydrogen_peroxide  (cytosol)

643. nuc_pyrim_de-novo_4.1.1.23_OROTPDECARB-RXN
   orotidine-5'-phosphate -> CO2 + UMP  (cytosol)

644. nuc_purin_3.6.5.4_RXN0-5462
   GTP + H2O -> GDP + phosphate  (cytosol)

645. nuc_purin_4.6.1.1_ADENYLATECYC-RXN
   ATP -> cyclic-AMP + diphosphate  (cytosol)

646. nuc_purin_3.6.1.15_3.6.3.50-RXN
   ATP + H2O -> ADP + phosphate  (cytosol)

647. nuc_pyrim_2.7.4.6_GDPKIN-RXN
   ATP + GDP <-> ADP + GTP  (cytosol)

648. nuc_purin_2.7.4.6_RXN-14120
   ATP + IDP <-> ITP + ADP  (cytosol)

649. nuc_purin_2.7.4.3_ADENYL-KIN-RXN
   AMP + ATP <-> 2 ADP  (cytosol)

650. nuc_pyrim_3.6.1.19_BS141286
   UDP + H2O -> UMP + phosphate  (cytosol)

651. nuc_purin_3.6.1.19_BS359054
   XTP + H2O -> XDP + phosphate  (cytosol)

652. nuc_purin_3.6.1.19_RXN0-5462
   GTP + H2O -> GDP + phosphate  (cytosol)

653. nuc_pyrim_3.6.1.15_BS141286
   UDP + H2O -> UMP + phosphate  (cytosol)

654. nuc_purin_3.6.1.15_BS359054
   XTP + H2O -> XDP + phosphate  (cytosol)

655. nuc_purin_3.6.1.15_RXN0-5462
   GTP + H2O -> GDP + phosphate  (cytosol)

656. nuc_purin_2.7.4.6_RXN-14074
   GDP + ADP <-> GTP + AMP  (cytosol)

657. nuc_purin_2.7.4.3_BS358184
   GTP + AMP <-> GDP + ADP  (cytosol)

658. nuc_purin_3.6.1.3_3.6.3.50-RXN
   ATP + H2O -> ADP + phosphate  (cytosol)

659. nuc_purin_salvage_3.1.3.5_AMP-DEPHOSPHORYLATION-RXN
   AMP + H2O -> adenosine + phosphate  (cytosol)

660. nuc_pyrim_salvage_3.1.3.5_RXN-14026
   CMP + H2O -> cytidine + phosphate  (cytosol)

661. nuc_pyrim_salvage_3.2.2.3_RXN0-361
   cytidine + H2O -> cytosine + alpha-D-ribofuranose  (cytosol)

662. nuc_pyrim_salvage_3.5.4.1_CYTDEAM-RXN
   cytosine + H2O -> ammonia + uracil  (cytosol)

663. nuc_pyrim_salvage_3.2.2.8_R02137
   cytidine + H2O -> cytosine + beta-D-ribopyranose  (cytosol)

664. nuc_pyrim_salvage_1.3.1.1_RXN0-6565
   5,6-dihydrothymine + NAD+ <-> NADH + H+ + thymine  (cytosol)

665. nuc_pyrim_salvage_3.5.2.2_RXN-11211
   5,6-dihydrothymine + H2O -> 3-ureido-isobutyrate  (cytosol)

666. nuc_pyrim_salvage_3.5.1.6_RXN-11210
   3-ureido-isobutyrate + H2O -> ammonia + CO2 + (R)-3-amino-2-methylpropanoate  (cytosol)

667. nuc_pyrim_salvage_cof_beta-ala_coa_3.5.2.2_DIHYDROPYRIMIDINASE-RXN
   5,6-dihydrouracil + H2O -> 3-ureidopropionate  (cytosol)

668. nuc_pyrim_salvage_cof_beta-ala_coa_3.5.1.6_BETA-UREIDOPROPIONASE-RXN
   3-ureidopropionate + H2O -> ammonia + beta-alanine + CO2  (cytosol)

669. nuc_purin_salvage_3.1.3.5_BS73810
   ADP + H2O -> adenosine + diphosphate  (cytosol)

670. isoprenoids_2.7.1.36_MEVALONATE-KINASE-RXN
   ATP + (R)-mevalonate -> ADP + mevalonate-5-phosphate  (cytosol)

671. isoprenoids_2.7.4.2_PHOSPHOMEVALONATE-KINASE-RXN
   ATP + mevalonate-5-phosphate -> ADP + mevalonate-diphosphate  (cytosol)

672. isoprenoids_4.1.1.33_DIPHOSPHOMEVALONTE-DECARBOXYLASE-RXN
   ATP + mevalonate-diphosphate -> ADP + CO2 + isopentenyl_diphosphate + phosphate  (cytosol)

673. isoprenoids_5.3.3.2_IPPISOM-RXN
   isopentenyl_diphosphate <-> dimethylallyl_diphosphate  (cytosol)

674. isoprenoids_2.5.1.1_GPPSYN-RXN
   dimethylallyl_diphosphate + isopentenyl_diphosphate <-> geranyl_diphosphate + diphosphate  (cytosol)

675. isoprenoids_2.5.1.10_FPPSYN-RXN
   isopentenyl_diphosphate + geranyl_diphosphate <-> (2E,6E)-farnesyl_diphosphate + diphosphate  (cytosol)

676. isoprenoids_2.5.1.29_FARNESYLTRANSTRANSFERASE-RXN
   isopentenyl_diphosphate + (2E,6E)-farnesyl_diphosphate -> geranylgeranyl_diphosphate + diphosphate  (cytosol)

677. isoprenoids_1.3.99.34_geranylgeranyl-reductase-partial-reduction
   phytyl_diphosphate + 3 NAD+ <-> 3 H+ + 3 NADH + geranylgeranyl_diphosphate  (cytosol)

678. isoprenoids_1.3.99.34_geranylgeranyl-reductase-full-reduction
   phytanyl_diphosphate + 4 NAD+ <-> 4 H+ + 4 NADH + geranylgeranyl_diphosphate  (cytosol)

679. terpene_2.5.1.82_RXN-11485
   2 isopentenyl_diphosphate + geranylgeranyl_diphosphate <-> all-trans-hexaprenyl_diphosphate + 2 diphosphate  (cytosol)

680. terpene_2.5.1.89_RXN-11488
   7 isopentenyl_diphosphate + geranylgeranyl_diphosphate <-> 7 diphosphate + tri-trans,hepta-cis-undecaprenyl_diphosphate  (cytosol)

681. carotenoids_2.5.1.32_2.5.1.32-RXN
   2 geranylgeranyl_diphosphate -> prephytoene_diphosphate + diphosphate  (cytosol)

682. carotenoids_2.5.1.99_RXNARA-8002
   prephytoene_diphosphate -> 15-cis-phytoene + diphosphate  (cytosol)

683. carotenoids_1.3.99.31_RXN-12414
   15-cis-phytoene + 4 NAD+ + 4 H+ <-> all-trans-lycopene + 4 NADH  (cytosol)

684. carotenoids_5.5.1.19_BS415669
   all-trans-lycopene <-> beta-carotene  (cytosol)

685. carotenoids_1.14.13.129_RXN1F-152
   beta-carotene + 2 NADH + 2 oxygen + 2 H+ <-> zeaxanthin + 2 NAD+ + 2 H2O  (cytosol)

686. other_no-pathway_2.5.1.32_RXN1F-144
   2 geranylgeranyl_diphosphate <-> all-trans-phytoene + 2 diphosphate  (cytosol)

687. other_no-pathway_2.5.1.32_2.5.1.32-RXN
   2 geranylgeranyl_diphosphate -> prephytoene_diphosphate + diphosphate  (cytosol)

688. isoprenoids_2.7.4.26_RXN-10068
   ATP + isopentenyl_phosphate -> ADP + isopentenyl_diphosphate  (cytosol)

689. polyamines_4.1.1.86_4.1.1.86-RXN
   L-2,4-diaminobutanoate -> CO2 + propane-1,3-diamine  (cytosol)

690. redox_1.5.1.36_RXN-13750_WOP
   FADH2 + NAD+ <-> 2 H+ + NADH + FAD  (cytosol)

691. redox_1.8.1.14_COA-DISULFIDE-REDUCTASE-NADH-RXN_NAD
   CoA-disulfide + H+ + NADH -> 2 coenzyme_A + NAD+  (cytosol)

692. redox_1.8.1.14_COA-DISULFIDE-REDUCTASE-NADH-RXN_NADP
   CoA-disulfide + H+ + NADPH -> 2 coenzyme_A + NADP+  (cytosol)

693. superoxide_1.15.1.1_SUPEROX-DISMUT-RXN
   2 H+ + 2 superoxide -> hydrogen_peroxide + oxygen  (cytosol)

694. superoxide_1.6.3.1_RXN-10745_NAD
   oxygen + H+ + NADH -> hydrogen_peroxide + NAD+  (cytosol)

695. superoxide_1.6.3.1_RXN-10745_NADP
   oxygen + H+ + NADPH -> hydrogen_peroxide + NADP+  (cytosol)

696. hydrolysis_3.6.1.1_INORGPYROPHOSPHAT-RXN
   diphosphate + H2O -> 2 phosphate  (cytosol)

697. prot_prot-acetate
   acetic_acid -> H+ + acetate  (cytosol)

698. prot_prot-glutamate
   L-glutamic_acid -> H+ + L-glutamate  (cytosol)

699. prot_prot-hydrogen_carbonate
   carbonic_acid -> hydrogen_carbonate + H+  (cytosol)

700. prot_prot-phosphate
   dihydrogen_phosphate -> phosphate + 2 H+  (cytosol)

701. prot_prot-citrate
   citric_acid -> citrate + 3 H+  (cytosol)

702. prot_prot-succinate
   succinic_acid -> succinate + 2 H+  (cytosol)

703. prot_prot-lactate
   (S)-lactic_acid -> (S)-lactate + H+  (cytosol)

704. carb_degra-xylan_3.2.1.8_unknown-xylan-hydrolase-extra
   xylan -> (1,4)-beta-xylobiose  (extracellular)

705. carb_degra-glycogen-starch_3.2.1.20_RXN0-5183
   maltotriose + H2O -> alpha-D-glucose + beta-maltose  (cytosol)

706. carb_degra-glycogen-starch-beta-maltose_3.2.1.20_MALTDEG-RXN
   beta-maltose + H2O -> 2 beta-D-glucose  (cytosol)

707. carb_degra-reffinose_3.2.1.22_BS115543
   raffinose + H2O -> sucrose + beta-D-galactose  (cytosol)

708. carb_entner_1.1.1.359_BS187080
   beta-D-galactose + NAD+ -> H+ + D-galactono-1,5-lactone + NADH  (cytosol)

709. carb_entner_3.1.1.17_BS381743
   D-galactono-1,5-lactone + H2O -> D-galactonate  (cytosol)

710. carb_entner_4.2.1.140_GALACTONDEHYDRAT-RXN
   D-galactonate -> 2-dehydro-3-deoxy-D-galactonate + H2O  (cytosol)

711. carb_entner_2.7.1.178_DEHYDDEOXGALACTKIN-RXN
   2-dehydro-3-deoxy-D-galactonate + ATP -> ADP + 2-dehydro-3-deoxy-D-galactonate-6-phosphate  (cytosol)

712. carb_degra-galactose_4.2.1.9_GALACTONDEHYDRAT-RXN
   D-galactonate -> 2-dehydro-3-deoxy-D-galactonate + H2O  (cytosol)

713. carb_entner_1.1.1.360_galactose-nadp
   beta-D-galactose + NADP+ -> H+ + D-galactono-1,5-lactone + NADPH  (cytosol)

714. carb_degra-sucrose_3.2.1.20_BS370071
   sucrose + H2O -> beta-D-fructofuranose + alpha-D-glucose  (cytosol)

715. carb_2.7.1.1_FRUCTOKINASE-RXN
   beta-D-fructofuranose + ATP -> beta-D-fructofuranose_6-phosphate + ADP  (cytosol)

716. carb_degra-sorbitol_1.1.1.14_RXN-7644
   D-sorbitol + NAD+ <-> H+ + NADH + beta-D-fructofuranose  (cytosol)

717. carb_degra-arabinan_3.2.1.55_arabinan
   L-arabinobiose + H2O -> 2 L-Arabinofuranose  (cytosol)

718. carb_entner_1.1.1.359_L-arabinose-nad
   L-Arabinofuranose + NAD+ -> H+ + L-arabinono-1,4-lactone + NADH  (cytosol)

719. carb_entner_3.1.1.17_L-arabinose
   L-arabinono-1,4-lactone + H2O -> L-arabinonate  (cytosol)

720. carb_degra-L-arabinose_4.2.1.-_L-arabinose
   L-arabinonate -> 2-dehydro-3-deoxy-L-arabinonate + H2O  (cytosol)

721. carb_degra-L-arabinose_4.2.1.141_4.2.1.43-RXN
   2-dehydro-3-deoxy-L-arabinonate -> 2,5-dioxopentanoate + H2O  (cytosol)

722. carb_degra-arabinose-xylose_1.2.1.26_25-DIOXOVALERATE-DEHYDROGENASE-RXN
   2,5-dioxopentanoate + NADP+ + H2O -> H+ + 2-oxoglutarate + NADPH  (cytosol)

723. carb_degra-L-arabinose_4.1.2.55_4.1.2.18-RXN
   2-dehydro-3-deoxy-L-arabinonate -> glycolaldehyde + pyruvate  (cytosol)

724. carb_degra-arabinose-xylose_1.2.1.26_GLYCOLALD-DEHYDROG-RXN
   glycolaldehyde + NADP+ + H2O -> H+ + glycolate + NADPH  (cytosol)

725. other_no-pathway_1.1.3.15_BS257485
   glycolate + oxygen -> glyoxylate + hydrogen_peroxide  (cytosol)

726. carb_entner_1.1.1.360_L-arabinose-nadp
   L-Arabinofuranose + NADP+ -> H+ + L-arabinono-1,4-lactone + NADPH  (cytosol)

727. carb_degra-lactose_3.2.1.B26_BETAGALACTOSID-RXN
   lactose + H2O -> beta-D-galactose + beta-D-glucose  (cytosol)

728. carb_degra-chitin_3.2.1.52_RXN-12625
   N,N'-diacetylchitobiose + H2O -> 2 N-acetyl-beta-D-glucosamine  (cytosol)

729. carb_degra-cellulose_3.2.1.21_3.2.1.52_RXN-10773
   cellobiose + H2O -> 2 beta-D-glucose  (cytosol)

730. carb_degra-cellulose_3.2.1.B26_RXN-10773
   cellobiose + H2O -> 2 beta-D-glucose  (cytosol)

731. carb_degra-melibiose_3.2.1.22_BS115540
   melibiose + H2O -> beta-D-galactose + beta-D-glucose  (cytosol)

732. carb_degra-xylan_3.2.1.37_BS369762
   (1,4)-beta-xylobiose + H2O -> 2 alpha-D-xylopyranose  (cytosol)

733. carb_entner_1.1.1.359_xylose-nad
   alpha-D-xylopyranose + NAD+ -> H+ + D-xylonolactone + NADH  (cytosol)

734. carb_entner_3.1.1.17_BS400799
   D-xylonolactone + H2O -> D-xylonate  (cytosol)

735. carb_degra-D-xylose_4.2.1.9_D-xylose
   D-xylonate -> 2-dehydro-3-deoxy-D-arabinonate + H2O  (cytosol)

736. carb_degra-D-arabinose-d-xylose_4.2.1.141_RXN-8777
   2-dehydro-3-deoxy-D-arabinonate -> 2,5-dioxopentanoate + H2O  (cytosol)

737. carb_degra-arabinose-xylose_4.1.2.55_4.1.2.28-RXN
   2-dehydro-3-deoxy-D-arabinonate -> glycolaldehyde + pyruvate  (cytosol)

738. carb_degra-D-arabinose_1.1.1.B35_D-arabinose-1-dehydrogenase
   D-arabinofuranose + NADP+ -> D-arabinono-1,4-lactone + H+ + NADPH  (cytosol)

739. carb_degra-D-arabinose_3.1.1.30_D-ARABINONOLACTONASE-RXN
   D-arabinono-1,4-lactone + H2O -> D-arabinonate  (cytosol)

740. carb_degra-D-arabinose_4.2.1.9_ARABINONATE-DEHYDRATASE-RXN
   D-arabinonate -> 2-dehydro-3-deoxy-D-arabinonate + H2O  (cytosol)

741. carb_degra-galactose_1.1.1.B35_galactose
   beta-L-galactose + NADP+ -> NADPH + L-galactono-1,5-lactone + H+  (cytosol)

742. carb_degra-ribose_1.1.1.B35_BR29181
   D-ribofuranose + H2O + NADP+ -> NADPH + H+ + D-Ribonate  (cytosol)

743. carb_degra-mannose_2.7.1.1_BR47797
   ATP + D-mannose -> ADP + D-mannose_6-phosphate  (cytosol)

744. carb_degra-acetone-isopropanol_1.1.1.1_BS371769
   isopropanol + NADP+ <-> H+ + Acetone + NADPH  (cytosol)

745. carb_degra-acetonitrile_3.5.1.4_R311-RXN
   acrylamide + H2O -> acrylate + ammonia  (cytosol)

746. carb_degra-glycerol_2.7.1.30_GLYCEROL-KIN-RXN
   ATP + glycerol -> ADP + sn-glycerol-3-phosphate  (cytosol)

747. carb_degra-methylglyoxal_3.1.2.6_GLYOXII-RXN
   S-lactoyl-glutathione + H2O -> (R)-lactate + glutathione  (cytosol)

748. carb_degra-lactate_1.1.3.15_BS257489
   (R)-lactate + oxygen -> pyruvate + hydrogen_peroxide  (cytosol)

749. carb_degra-parathion_3.1.8.1_ARYLDIALKYL-PHOSPHATASE-RXN
   parathion + H2O -> diethylthiophosphate + 4-nitrophenol  (cytosol)

750. carb_degra-paraoxon_3.1.8.1_RXN-8746
   paraoxon + H2O -> diethylphosphate + 4-nitrophenol  (cytosol)

751. carb_degra-phenol_1.14.13.7_BS375240
   Phenol + NADH + H+ + oxygen <-> Catechol + NAD+ + H2O  (cytosol)

752. carb_degra-phenol_1.13.11.2_CATECHOL-23-DIOXYGENASE-RXN
   Catechol + oxygen -> (2Z,4E)-2-hydroxy-6-oxohexa-2,4-dienoate  (cytosol)

753. carb_degra-phenol_3.7.1.9_3.7.1.9-RXN
   (2Z,4E)-2-hydroxy-6-oxohexa-2,4-dienoate + H2O -> formate + 2-oxopent-4-enoate  (cytosol)

754. carb_degra-hydroxypheac_1.14.14.9_RXN-8505
   FADH2 + 4-hydroxyphenylacetate + oxygen -> 3,4-dihydroxyphenylacetate + H2O + FAD  (cytosol)

755. carb_degra-hydroxypheac_4.1.1.68_CARBOXY-OXOHEPT-ENEDIOATE-DECARBOXY-RXN
   5-carboxy-2-oxohept-3-enedioate -> CO2 + 2-hydroxyhepta-2,4-dienedioate  (cytosol)

756. carb_degra-toluene_1.14.13.-_TOLUENE-3-MONOOXYGENASE-RXN
   NADH + oxygen + H+ + toluene -> 4-methylphenol + NAD+ + H2O  (cytosol)

757. carb_degra_3-hydroxybutanoyl-CoA-hydrolysis_3.1.2.4_RXN-14251
   H2O + (S)-3-hydroxybutanoyl-CoA -> coenzyme_A + (S)-3-hydroxybutanoate  (cytosol)

758. carb_degra-arg_3.5.1.4_GUANIDINOBUTANAMIDE-NH3-RXN
   4-guanidinobutyramide + H2O -> ammonia + 4-guanidinobutyrate  (cytosol)

759. carb_degra-val_3.1.2.4_3-HYDROXYISOBUTYRYL-COA-HYDROLASE-RXN
   (S)-3-hydroxy-isobutanoyl-CoA + H2O -> (S)-3-hydroxy-isobutanoate + coenzyme_A  (cytosol)

760. carb_degra-val_1.1.1.31_3-HYDROXYISOBUTYRATE-DEHYDROGENASE-RXN
   NAD+ + (S)-3-hydroxy-isobutanoate -> H+ + (S)-methylmalonate-semialdehyde + NADH  (cytosol)

761. spontaneous_no-pathway_RXN-14056
   (R)-methylmalonate-semialdehyde <-> (S)-methylmalonate-semialdehyde  (cytosol)

762. carb_degra-ile_1.1.1.35_1.1.1.178-RXN
   2-methyl-3-hydroxybutyryl-CoA + NAD+ <-> NADH + H+ + 2-methylacetoacetyl-CoA  (cytosol)

763. spontaneous_H2O-dissociation
   H2O <-> H+ + OH-  (cytosol)

764. spontaneous_RXN-11811
   ammonia + H2O <-> ammonium + OH-  (cytosol)

765. spontaneous_H2O-dissociation_ex
   H2O <-> H+ + OH-  (extracellular)

766. spontaneous_RXN-11811-ex
   ammonia + H2O <-> ammonium + OH-  (extracellular)

767. spontaneous_RXN-12753
   NADH + H2O -> (S)-NADHX  (cytosol)

768. cof_nad_salvage_4.2.1.136_RXN0-6727
   ADP + (S)-NADHX -> AMP + NADH + phosphate  (cytosol)

769. spontaneous_RXN-12754
   NADH + H2O -> (R)-NADHX  (cytosol)

770. spontaneous_SPONTPRO-RXN
   L-glutamate_gamma-semialdehyde <-> (S)-1-pyrroline-5-carboxylate + H2O  (cytosol)

771. aa_pro_carb_degra-arg_1.5.1.2_PYRROLINECARBREDUCT-RXN_NAD
   H+ + (S)-1-pyrroline-5-carboxylate + NADH -> L-proline + NAD+  (cytosol)

772. aa_pro_carb_degra-arg_1.5.1.2_PYRROLINECARBREDUCT-RXN_NADP
   H+ + (S)-1-pyrroline-5-carboxylate + NADPH -> L-proline + NADP+  (cytosol)

773. spontaneous_no-pathway_pyroglutamate-formation-ex
   L-glutamate -> 5-oxoproline + H2O  (extracellular)

774. spontaneous_no-pathway_RXN-14813
   aldehydo-L-fucose <-> L-fucose  (cytosol)

775. tRNA_6.1.1.1_TYROSINE--TRNA-LIGASE-RXN
   ATP + H+ + L-tyrosine + |TYR-tRNAs| -> AMP + diphosphate + |Charged-TYR-tRNAs|  (cytosol)

776. tRNA_6.1.1.4_LEUCINE--TRNA-LIGASE-RXN
   ATP + L-leucine + H+ + |LEU-tRNAs| -> AMP + diphosphate + |Charged-LEU-tRNAs|  (cytosol)

777. tRNA_6.1.1.5_ISOLEUCINE--TRNA-LIGASE-RXN
   ATP + L-isoleucine + H+ + |ILE-tRNAs| -> AMP + diphosphate + |Charged-ILE-tRNAs|  (cytosol)

778. tRNA_6.1.1.9_VALINE--TRNA-LIGASE-RXN
   ATP + H+ + L-valine + |VAL-tRNAs| -> AMP + diphosphate + |Charged-VAL-tRNAs|  (cytosol)

779. other_phenylmercury-acetate-degradation_1.16.1.1_MERCURY-II-REDUCTASE-RXN
   Hg2+ + NADPH -> NADP+ + H+ + Hg0  (cytosol)

780. other_no-pathway_3.6.1.7_BS165360
   acetylphosphate + H2O -> acetate + phosphate  (cytosol)

781. other_no-pathway_1.8.1.5_1.8.1.5-RXN
   NADP+ + acetoacetate + coenzyme_M <-> H+ + 2-oxopropyl-CoM + NADPH + CO2  (cytosol)

782. other_no-pathway_3.2.1.127_3.2.1.127-RXN
   |Immunoglobulin-G-Glycopeptides| <-> L-fucopyranose + |Immunoglobulin-G-Glycopeptides-fragments|  (cytosol)

783. test_L-fuc03_kinase-and-isomerase_H6P
   ATP + L-fucopyranose + NAD+ + H2O -> ADP + hexulose_6-phosphate + NADH  (cytosol) Closed in the default model.

784. test_L-fuc03_kinase-and-isomerase_F6P
   ATP + L-fucopyranose + NAD+ + H2O -> ADP + D-fructose-6-phosphate + NADH  (cytosol) Closed in the default model.

785. test_L-fuc04_ecoli_5.3.1.25_FUCISOM-RXN
   L-fucopyranose <-> L-fuculose  (cytosol) Closed in the default model.

786. test_L-fuc04_ecoli_2.7.1.51_FUCULOKIN-RXN
   ATP + L-fuculose -> ADP + L-fuculose-1-phosphate  (cytosol) Closed in the default model.

787. carb_degra-L-fucose_1.1.1.B35_BS383221_NAD
   L-fucopyranose + NAD+ -> NADH + D-threo-aldono-1,5-lactone + H+  (cytosol)

788. carb_degra-L-fucose_3.1.1.30_fuconolactonase
   D-threo-aldono-1,5-lactone + H2O -> L-fuconate  (cytosol)

789. carb_degra-L-fucose_4.2.1.68_L-FUCONATE-HYDRATASE-RXN
   L-fuconate <-> H2O + 2-dehydro-3-deoxy-L-fuconate  (cytosol)

790. test_L-fuc01_KDF-aldolase
   2-dehydro-3-deoxy-L-fuconate -> pyruvate + L-lactaldehyde  (cytosol) Closed in the default model.

791. test_L-fuc05_2-keto-3-deoxy-L-fuconate-dehydrogenase
   2-dehydro-3-deoxy-L-fuconate + NAD+ -> 2,4-diketo-3-deoxy-L-fuconate + NADH + H+  (cytosol) Closed in the default model.

792. test_L-fuc05_2,4-diketo-3-deoxy-L-fuconate-hydrolase
   2,4-diketo-3-deoxy-L-fuconate + H2O -> pyruvate + (S)-lactate  (cytosol) Closed in the default model.

793. test_L-fuc06_2-keto-3-deoxy-L-fuconate-dehydratase
   2-dehydro-3-deoxy-L-fuconate -> H2O + 2,4-diketo-3,5-deoxy-L-fuconate  (cytosol) Closed in the default model.

794. test_L-fuc06_2,4-diketo-3,5-deoxy-L-fuconate-aldolase
   2,4-diketo-3,5-deoxy-L-fuconate -> propanal + pyruvate  (cytosol) Closed in the default model.

795. carb_degra-L-fucose_1.1.1.B35_BS383221_NADP
   L-fucopyranose + NADP+ -> NADPH + D-threo-aldono-1,5-lactone + H+  (cytosol)

796. other_no-pathway_2.7.8.23_RXN-10827
   carboxyphosphonoenolpyruvate -> carboxyphosphinopyruvate  (cytosol)

797. other_no-pathway_2.7.8.23_RXN-10828
   carboxyphosphinopyruvate -> phosphinopyruvate + CO2  (cytosol)

798. other_protocatechuate-degradation-II-(ortho-cleavage-pathway)_4.1.1.44_4-CARBOXYMUCONOLACTONE-DECARBOXYLASE-RXN
   2-carboxy-5-oxo-2,5-dihydrofuran-2-acetate -> 3-oxoadipate_enol_lactone + CO2  (cytosol)

799. other_metabolism-of-degradation_3.5.1.87_BS189995
   N-carbamoyl-L-methionine + H2O -> L-methionine + CO2 + ammonia  (cytosol)

800. other_metabolism-of-degradation_3.5.1.87_BS389254
   N-carbamoyl-L-alanine + H2O -> L-alanine + CO2 + ammonia  (cytosol)

801. other_metabolism-of-degradation_3.5.1.14_BS140645
   N-Acetyl-L-aspartate + H2O -> acetate + L-aspartate  (cytosol)

802. other_no-pathway_3.8.1.2_BS141612
   chloroacetate + H2O -> glycolate + HCl  (cytosol)

803. other_no-pathway_3.8.1.2_BS141613
   bromoacetate + H2O -> glycolate + HBr  (cytosol)

804. other_no-pathway_5.3.4.1_BS368701
   L-ascorbate -> 2 H+ + L-dehydro-ascorbate  (cytosol)

805. other_no-pathway_3.2.1.51_ALPHA-L-FUCOSIDASE-RXN
   alpha-L-fucoside + H2O -> L-fucopyranose + ethanol  (cytosol)

806. other_no-pathway_3.1.3.41_4-NITROPHENYLPHOSPHATASE-RXN
   4-nitrophenyl_phosphate + H2O -> 4-nitrophenol + phosphate  (cytosol)

807. other_photorespiration_3.1.3.18_GPH-RXN
   2-phosphoglycolate + H2O -> glycolate + phosphate  (cytosol)

808. other_no-pathway_3.1.1.45_CARBOXYMETHYLENEBUTENOLIDASE-RXN
   cis-dienelactone + H2O -> 2-maleylacetate  (cytosol)

809. other_metabolism-of-degradation_1.3.1.32_MALEYLACETATE-REDUCTASE-RXN_NAD
   2-maleylacetate + H+ + NADH -> 3-oxoadipate + NAD+  (cytosol)

810. other_metabolism-of-degradation_1.3.1.32_MALEYLACETATE-REDUCTASE-RXN_NADP
   2-maleylacetate + H+ + NADPH -> 3-oxoadipate + NADP+  (cytosol)

811. other_no-pathway_3.1.1.2_BS115376
   4-nitrophenyl_butyrate + H2O -> 4-nitrophenol + n-butanoate  (cytosol)

812. other_no-pathway_3.1.1.2_BS363949
   dibutyrin + n-butanoate -> tributyrin + H2O  (cytosol)

813. other_no-pathway_3.1.1.2_BS12514
   p-nitrophenyl_acetate + H2O -> 4-nitrophenol + acetate  (cytosol)

814. other_thiosulfate-disproportionation-III-(rhodanese)_2.8.1.1_THIOSULFATE-SULFURTRANSFERASE-RXN
   hydrogen_cyanide + thiosulfate -> thiocyanate + sulfite  (cytosol)

815. other_no-pathway_2.7.8.23_2.7.8.23-RXN
   carboxyphosphonoenolpyruvate -> phosphinopyruvate + CO2  (cytosol)

816. other_no-pathway_2.7.1.119_HYGROMYCIN-B-KINASE-RXN
   ATP + hygromycin-B -> 7''-O-phosphohygromycin_B + ADP  (cytosol)

817. other_threonine-degradation-III-(to-methylglyoxal)_1.4.3.21_AMACETOXID-RXN
   aminoacetone + oxygen + H2O -> ammonia + hydrogen_peroxide + methylglyoxal  (cytosol)

818. other_multiple-pathways_1.4.3.21_BS259130
   tyramine + H2O + oxygen -> 4-hydroxyaceto-phenone + ammonia + hydrogen_peroxide  (cytosol)

819. other_no-pathway_1.4.3.21_RXN-11784
   cadaverine + oxygen + H2O -> ammonia + 5-aminopentanal + hydrogen_peroxide  (cytosol)

820. other_multiple-pathways_1.4.3.21_BS259107
   benzylamine + H2O + oxygen -> benzaldehyde + ammonia + hydrogen_peroxide  (cytosol)

821. other_phenylethylamine-degradation_phenylethanol-biosynthesis_1.4.3.21_AMINEPHEN-RXN
   oxygen + 2-phenylethylamine + H2O -> ammonia + hydrogen_peroxide + phenylacetaldehyde  (cytosol)

822. other_nicotinate-degradation_5.2.1.1_MALEATE-ISOMERASE-RXN
   maleate -> fumarate  (cytosol)

823. other_phenylalanine-degradation-I_4.2.1.96_RXN-7908
   4alpha-hydroxy-tetrahydrobiopterin -> L-erythro-7,8-dihydrobiopterin + H2O  (cytosol)

824. other_phenylalanine-degradation_4.2.1.96_BS2138
   4a-hydroxytetrahydrobiopterin <-> L-erythro-7,8-dihydrobiopterin + H2O  (cytosol)

825. other_no-pathway_4.2.1.89_CARNDEHYDRA-RXN
   L-carnitine <-> crotono-betaine + H2O  (cytosol)

826. other_D-galactarate-degradation_4.2.1.42_GALACTARDEHYDRA-RXN
   D-galactarate -> 5-dehydro-4-deoxy-D-glucarate + H2O  (cytosol)

827. other_metabolism-of-degradation_3.5.1.87_BS386589
   N-carbamoyl-L-cysteine + H2O -> L-cysteine + CO2 + ammonia  (cytosol)

828. other_N-acetylglucosamine-degradation_3.5.1.25_NAG6PDEACET-RXN
   N-acetyl-D-glucosamine-6-phosphate + H2O -> acetate + alpha-D-glucosamine-6-phosphate  (cytosol)

829. other_no-pathway_3.5.1.25_3.5.1.80-RXN
   N-acetyl-D-galactosamine-6-phosphate + H2O -> acetate + D-galactosamine-6-phosphate  (cytosol)

830. other_metabolism-of-degradation_3.5.1.14_BS370039
   H2O + N-alpha-acetyl-L-methionine -> L-methionine + acetate  (cytosol)

831. other_L-idonate-degradation_1.1.1.69_GLUCONATE-5-DEHYDROGENASE-RXN_NAD
   5-dehydro-D-gluconate + H+ + NADH -> D-gluconate + NAD+  (cytosol)

832. other_L-idonate-degradation_1.1.1.69_GLUCONATE-5-DEHYDROGENASE-RXN_NADP
   5-dehydro-D-gluconate + H+ + NADPH -> D-gluconate + NADP+  (cytosol)

833. other_no-pathway_1.97.1.9_BS375300
   selenate + H2 <-> selenite + H2O  (cytosol)

834. other_no-pathway_3.3.2.1_ISOCHORMAT-RXN
   isochorismate + H2O -> 2,3-dihydroxy-2,3-dihydrobenzoate + pyruvate  (cytosol)

835. other_no-pathway_3.8.1.2_BS141614
   iodoacetate + H2O -> glycolate + iodide  (cytosol)

836. other_beta-D-glucuronide-and-D-glucuronate-degradation_3.2.1.31_BS410988
   retinyl-beta-glucuronide + H2O -> all-trans-retinol + D-glucuronide  (cytosol)

837. other_galactose-degradation-I_3.1.1.25_GALACTONOLACTONASE-RXN
   D-galactono-1,4-lactone + H2O -> D-galactonate  (cytosol)

838. other_no-pathway_1.1.1.14_L-IDITOL-2-DEHYDROGENASE-RXN
   L-iditol + NAD+ <-> H+ + L-sorbose + NADH  (cytosol)

839. other_multiple-pathways_3.5.5.1_BS141120
   2 H2O + Benzonitrile -> benzoate + ammonia  (cytosol)

840. other_indole-glucosinolate-breakdown_indole-3-acetate-biosynthesis_3.5.5.1_R07855
   phenylacetonitrile + 2 H2O -> ammonia + phenylacetate  (cytosol)

841. other_adenosine-5'-monophosphate-recycling_5.3.1.29_RXN-8801
   ribose-1,5-bisphosphate -> D-ribulose-1,5-bisphosphate  (cytosol)

842. nuc_purin_3.6.1.19_BS402613
   dITP + H2O -> dIDP + phosphate  (cytosol)

843. nuc_purin_2.7.4.6_RXN-14228
   ATP + dIDP <-> ADP + dITP  (cytosol)

844. nuc_purin_3.6.1.15_BS402613
   dITP + H2O -> dIDP + phosphate  (cytosol)